Cardiolipin Biosynthesis CL(16:1(9Z)/20:4(5Z,8Z,11Z,14Z)/16:1(9Z)/20:5(5Z,8Z,11Z,14Z,17Z)) (SMP0211012)

Organism: Homo sapiens
Category: Metabolic

Summary
Cardiolipin (CL) is an important component of the inner mitochondrial membrane where it constitutes about 20% of the total lipid composition. It is essential for the optimal function of numerous enzymes that are involved in mitochondrial energy metabolism (Wikipedia). Cardiolipin biosynthesis occurs mainly in the mitochondria, but there also exists an alternative synthesis route for CDP-diacylglycerol that takes place in the endoplasmic reticulum. This second route may supplement this pathway. All membrane-localized enzymes are coloured dark green in the image. First, dihydroxyacetone phosphate (or glycerone phosphate) from glycolysis is used by the cytosolic enzyme glycerol-3-phosphate dehydrogenase [NAD(+)] to synthesize sn-glycerol 3-phosphate. Second, the mitochondrial outer membrane enzyme glycerol-3-phosphate acyltransferase esterifies an acyl-group to the sn-1 position of sn-glycerol 3-phosphate to form 1-acyl-sn-glycerol 3-phosphate (lysophosphatidic acid or LPA). Third, the enzyme 1-acyl-sn-glycerol-3-phosphate acyltransferase converts LPA into phosphatidic acid (PA or 1,2-diacyl-sn-glycerol 3-phosphate) by esterifying an acyl-group to the sn-2 position of the glycerol backbone. PA is then transferred to the inner mitochondrial membrane to continue cardiolipin synthesis. Fourth, magnesium-dependent phosphatidate cytidylyltransferase catalyzes the conversion of PA into CDP-diacylglycerol. Fifth, CDP-diacylglycerol--glycerol-3-phosphate 3-phosphatidyltransferase synthesizes phosphatidylglycerophosphate (PGP). Sixth, phosphatidylglycerophosphatase and protein-tyrosine phosphatase dephosphorylates PGP to form phosphatidylglycerol (PG). Last, cardiolipin synthase catalyzes the synthesis of cardiolipin by transferring a phosphatidyl group from a second CDP-diacylglycerol to PG. It requires a divalent metal cation cofactor.

Proteins
Glycerol-3-phosphate dehydrogenase [NAD(+)], cytoplasmic (GPD1, P21695); 1-Acyl-sn-glycerol-3-phosphate acyltransferase epsilon (AGPAT5, Q9NUQ2); Phosphatidate cytidylyltransferase 2 (CDS2, O95674); CDP-diacylglycerol--glycerol-3-phosphate 3-phosphatidyltransferase, mitochondrial (PGS1, Q32NB8); Phosphatidylglycerophosphatase and protein-tyrosine phosphatase 1 (PTPMT1, Q8WUK0); Cardiolipin synthase (CRLS1, Q9UJA2); Glycerol-3-phosphate acyltransferase

Genes in the diagram
GPAM

Metabolites
Arachidonyl-CoA; CDP-DG(16:1(9Z)/20:4(5Z,8Z,11Z,14Z)); CDP-DG(16:1(9Z)/20:5(5Z,8Z,11Z,14Z,17Z)); Coenzyme A; Cytidine monophosphate; Cytidine triphosphate; Dihydroxyacetone phosphate; Glycerol 3-phosphate; Hydrogen Ion; LysoPA(16:1(9Z)/0:0); NAD; NADH; PA(16:1(9Z)/20:4(5Z,8Z,11Z,14Z)); PG(16:0/16:0); PGP(16:1(9Z)/20:4(5Z,8Z,11Z,14Z)); Phosphate; Pyrophosphate; Water

Reactions among these elements
1. Dihydroxyacetone phosphate + NADH => Glycerol 3-phosphate + NAD; enzyme: Glycerol-3-phosphate dehydrogenase [NAD(+)], cytoplasmic (GPD1)
2. LysoPA(16:1(9Z)/0:0) + Arachidonyl-CoA => PA(16:1(9Z)/20:4(5Z,8Z,11Z,14Z)) + Coenzyme A; enzyme: 1-Acyl-sn-glycerol-3-phosphate acyltransferase epsilon (AGPAT5)
3. Cytidine triphosphate + PA(16:1(9Z)/20:4(5Z,8Z,11Z,14Z)) => Pyrophosphate + CDP-DG(16:1(9Z)/20:4(5Z,8Z,11Z,14Z)); enzyme: Phosphatidate cytidylyltransferase 2 (CDS2)
4. CDP-DG(16:1(9Z)/20:4(5Z,8Z,11Z,14Z)) + Glycerol 3-phosphate => PGP(16:1(9Z)/20:4(5Z,8Z,11Z,14Z)) + Cytidine monophosphate; enzyme: CDP-diacylglycerol--glycerol-3-phosphate 3-phosphatidyltransferase, mitochondrial (PGS1)

References
PMID 16678169, PMID 21173190, PMID 22409430, PMID 18238778, PMID 16460752, PMID 24549054, PMID 7772607, PMID 14702039, PMID 17974005